Purine and Pyrimidine Biosynthesis in Sneathia amnii SN35
Subsystem of EMBL GEMs Sneathia amnii SN35, a genome-scale metabolic model of Sneathia amnii SN35. It holds 11 reactions and 5 genes.
The model file names no subsystems; reactions are grouped by the subsystem or pathway that their identifiers have in BiGG, VMH, KEGG or MetaCyc, so a group may be only a fragment of its pathway.

- L-Aspartate + GTP + IMP -> N6-(1,2-Dicarboxyethyl)-AMP + GDP + 2 H+ + Phosphate in the cytosol. Adenylosuccinate synthase (EC 6.3.4.4), encoded by WP_084710367.1.
- N6-(1,2-Dicarboxyethyl)-AMP <-> AMP + Fumarate in the cytosol. Adenylsuccinate lyase (EC 4.3.2.2), encoded by purB [WP_046328928_1].
- (S)-2-[5-Amino-1-(5-phospho-D-ribosyl)imidazole-4-carboxamido]succinate <-> 5-Amino-1-(5-Phospho-D-ribosyl)imidazole-4-carboxamide + Fumarate in the cytosol. Adenylosuccinate lyase (EC 4.3.2.2), encoded by purB [WP_046328928_1].
- 10-Formyltetrahydrofolate + 5-Amino-1-(5-Phospho-D-ribosyl)imidazole-4-carboxamide <-> 5-Formamido-1-(5-phospho-D-ribosyl)imidazole-4-carboxamide + 5,6,7,8-Tetrahydrofolate in the cytosol. Phosphoribosylaminoimidazolecarboxamide formyltransferase (EC 2.1.2.3), no gene assigned.
- H2O + IMP <-> 5-Formamido-1-(5-phospho-D-ribosyl)imidazole-4-carboxamide in the cytosol. IMP cyclohydrolase (EC 3.5.4.10), no gene assigned.
- ATP + Aminoimidazole-riboside -> ADP + 5-amino-1-(5-phospho-D-ribosyl)imidazole + H+ in the cytosol. Aminoimidazole riboside kinase, no gene assigned.
- H2O + IMP + NAD+ -> H+ + NADH + Xanthosine 5'-phosphate in the cytosol. IMP dehydrogenase (EC 1.1.1.205), encoded by guaB [WP_046328937_1].
- ATP + Ammonium + Xanthosine 5'-phosphate -> AMP + GMP + 2 H+ + Diphosphate in the cytosol. GMP synthase (EC 6.3.5.2), encoded by guaA [WP_046328879_1].
- DATP + GMP <-> DADP + GDP in the cytosol. Guanylate kinase  GMPdATP (EC 2.7.4.8), encoded by WP_046329078.1.
- ATP + L-Glutamine + H2O + Xanthosine 5'-phosphate -> AMP + L-Glutamate + GMP + 2 H+ + Diphosphate in the cytosol. GMP synthase (EC 6.3.5.2), encoded by guaA [WP_046328879_1].
- 5-amino-1-(5-phospho-D-ribosyl)imidazole-4-carboxylate + L-Aspartate + ATP -> (S)-2-[5-Amino-1-(5-phospho-D-ribosyl)imidazole-4-carboxamido]succinate + ADP + H+ + Phosphate in the cytosol. Phosphoribosylaminoimidazolesuccinocarboxamide synthase (EC 6.3.2.6), no gene assigned.